Path2Models BMID000000142773: Biosynthesis of vancomycin group antibiotics
Organism: Nostoc sp. PCC 7107
1 reaction and 2 genes.
The model assigns no subsystems; reactions are grouped by the KEGG pathway of their KEGG reaction, so a group may be only a fragment of its pathway. Arrows are two-way because the pipeline did not curate directions.

- H2O + dTDP-4-dehydro-6-deoxy-alpha-D-glucose <=> dTDP-alpha-D-glucose in the intracellular. dTDPglucose 4,6-hydro-lyase (EC 4.2.1.46), encoded by Nos7107_2527 or Nos7107_5009.